One subsystem of AGORA2 Enterococcus faecalis B4018, a genome-scale metabolic model of Enterococcus faecalis B4018, version 2.01: 5 reactions and 5 genes.

1. Hydroxymethylglutaryl CoA synthase, EC 2.3.3.10
   CoA + H+ + Hydroxymethylglutaryl-CoA <=> Acetoacetyl-CoA + Acetyl-CoA + H2O  (cytosol)
   Genes: SQ7_RS09700

2. Mevalonate Kinase (ATP) Cytosol
   ATP + (R)-mevalonate => (R)-5-phosphonatomevalonate(3-) + ADP + H+  (cytosol)
   Genes: SQ7_RS07370

3. Phosphomevalonate Kinase, Cytosol
   (R)-5-phosphonatomevalonate(3-) + ATP => (R)-5-Diphosphomevalonate + ADP  (cytosol)
   Genes: SQ7_RS07360

4. Diphosphomevalonate Decarboxylase, Cytosol
   (R)-5-Diphosphomevalonate + ATP => ADP + CO2 + Isopentenyl diphosphate + phosphate  (cytosol)
   Genes: SQ7_RS07365

5. Isopentenyl-Diphosphate D-Isomerase, EC 5.3.3.2
   Isopentenyl diphosphate <=> Dimethylallyl diphosphate  (cytosol)
   Genes: SQ7_RS07355

Genes: SQ7_RS07365, SQ7_RS09700, SQ7_RS07355, SQ7_RS07370, SQ7_RS07360

Subsystem: Squalene and cholesterol synthesis